S-adenosyl-L-methionine cycle II in Pseudomonas putida KT2440
Subsystem of RA8 (SystemsBioinformatics/pub-data), a genome-scale metabolic model of Pseudomonas putida KT2440. It holds 3 reactions and 3 genes.

reaction | equation | compartment | EC | gene rule | PMID
ADENOSYLHOMOCYSTEINASE-RXN: S-adenosylhomocysteine hydrolase | S-adenosyl-L-homocysteine + H2O <=> adenosine + L-homocysteine | system | 3.3.1.1 | PP_4976 | -
HOMOCYSMET-RXN: methionine synthase;cobalamin-independent methionine synthase;5-methyltetrahydropteroyltriglutamate:homocysteine S-methyltransferase;homocysteine methyltransferase;cobalamin-independent homocysteine transmethylase | N5-methyltetrahydropteroyl tri-L-glutamate + L-homocysteine <=> tetrahydropteroyl tri-L-glutamate + L-methionine | system | 2.1.1.14 | PP_4637 | -
S-ADENMETSYN-RXN: methionine adenosyltransferase;S-adenosylmethionine synthetase | ATP + L-methionine + H2O => diphosphate + phosphate + S-adenosyl-L-methionine | system | 2.5.1.6 | PP_4967 | -

Genes: PP_4637, PP_4967, PP_4976